O-Antigen repeat unit biosynthesis - Enterobacter sp. DSM 30060
KEGG pathway ens00542
Organism: Enterobacter sp. DSM 30060 (Prokaryotes > Bacteria > Enterobacteria > Enterobacter)
Genes are placed on KEGG's reference pathway by orthology. The organism may not use every step.
Class: Metabolism > Glycan biosynthesis and metabolism

O-antigen is a repetitive glycan polymer synthesized as the most variable part in the lipopolysaccharide (LPS) biosynthesis (map00541). Structural diversity of O-antigen repeat units results from genetic diversity as summarized here for completely sequenced Escherichia coli genomes, many of which are for pathogenic strains.

## Genes
- wecA (HWQ15_09150): UDP-N-acetylglucosamine--undecaprenyl-phosphate N-acetylglucosaminephosphotransferase [K02851; EC 2.7.8.33, 2.7.8.35]
